One subsystem of SRR9221997.asm1 (Gibbons-Lab/2021_microbiome_course_data), a genome-scale metabolic model of an organism or community that the file does not name: 12 reactions and 10 genes.
The model file names no subsystems; reactions are grouped by the subsystem or pathway that their identifiers have in BiGG, VMH, KEGG or MetaCyc, so a group may be only a fragment of its pathway.

reaction | equation | compartment | EC | gene rule | PMID
DGTP:pyruvate 2-O-phosphotransferase, cytosol | DGDP + H+ + Phosphoenolpyruvate => DGTP + Pyruvate | cytosol | 2.7.1.40 | k141_116_63 | -
ANTDR | ATP + Reduced FMN => DATP + FMN C17H19N4O9P + H2O | cytosol | - | k141_42_77 | -
AP3S | ADP + ATP + 4 H+ => P1,P3-Bis(5-adenosyl) triphosphate + Diphosphate | cytosol | - | k141_141_29 | -
TPHAP | H2O + P1,P3-Bis(5-adenosyl) triphosphate => ADP + AMP + 5 H+ | cytosol | - | - | -
Deoxyadenosine kinase | ATP + Deoxyadenosine => ADP + DAMP + H+ | cytosol | 2.7.1.145, 2.7.1.74, 2.7.1.76 | k141_151_10 or k141_42_30 | -
Deoxyguanosine kinase | ATP + Deoxyguanosine => ADP + DGMP + H+ | cytosol | 2.7.1.113, 2.7.1.145, 2.7.1.74 | k141_151_10 or k141_46_34 | -
GDPDPKE | ATP + GTP + 6 H+ => AMP + PppGpp | cytosol | - | k141_168_12 or k141_42_69 | -
GDTPR | H2O + PppGpp => 8 H+ + Phosphate + Guanosine 3',5'-bis(diphosphate) | cytosol | - | k141_42_69 | -
PPGPPDPE | H2O + PppGpp => GTP + 7 H+ + Diphosphate | cytosol | - | k141_168_12 | -
Ribosylpyrimidine nucleosidase | Guanosine + H2O => Guanine + D-Ribose | cytosol | 3.2.2.1, 3.2.2.8 | k141_17_2 or k141_45_7 | -
RNTR2_2 | Reduced FMN + GTP => DGTP + FMN C17H19N4O9P + H2O | cytosol | - | k141_42_77 | -
DATP:pyruvate O2-phosphotransferase Purine metabolism EC:2.7.1.40 | DADP + H+ + Phosphoenolpyruvate => DATP + Pyruvate | cytosol | 2.7.1.40 | k141_116_63 | -

Subsystem: Purine metabolism